One subsystem of AGORA2 Staphylococcus aureus subsp aureus 112808A, a genome-scale metabolic model of Staphylococcus aureus subsp aureus 112808A, version 2.01: 3 reactions and 1 gene.

1. Myo-Inositol 1-Phosphatase, EC 3.1.3.25
   H2O + 1D-myo-inositol 1-phosphate(2-) → myo-inositol + phosphate  (cytosol)
   Genes: M140OLGA_RS12105

2. Myo-Inositol 3-Phosphatase, EC 3.1.3.25
   H2O + 1D-myo-inositol 3-phosphate(2-) → myo-inositol + phosphate  (cytosol)
   Genes: M140OLGA_RS12105

3. Myo-Inositol 4-Phosphatase, EC 3.1.3.25
   H2O + 1D-myo-inositol 4-phosphate(2-) → myo-inositol + phosphate  (cytosol)
   Genes: M140OLGA_RS12105

Subsystem: Inositol phosphate metabolism